Model Exported from COBRA Toolbox (emilpaulitz/PCM): MetaCyc:L-arginine biosynthesis I (via L-ornithine)
Organism: Arabidopsis thaliana
4 reactions and 5 genes.

- H2O, water + 2 Adenosine 5-triphosphate + Glutamine + Bicarbonate => 2 Adenosine 5-diphosphate + Orthophosphate + Glutamate + 2 H+, proton + Carbamoyl phosphate in the chloroplast. CBP synthase (EC 6.3.5.5), encoded by (lcl_JABCRI010000011.1_prot_KAF8397638.1_561 or lcl_JABCRI010000012.1_prot_KAF8396634.1_682) and lcl_JABCRI010000024.1_prot_KAF8377167.1_261.
- N-(L-Arginino)succinate <=> L-Arginine + 2 H+, proton + Fumarate in the chloroplast. 2-(Nomega-L-arginino)succinate arginine-lyase (fumarate-forming) (EC 4.3.2.1), no gene assigned.
- L-Ornithine + Carbamoyl phosphate <=> Orthophosphate + L-Citrulline in the chloroplast. Carbamoyl-phosphate:L-ornithine carbamoyltransferase (EC 2.1.3.3), no gene assigned.
- Adenosine 5-triphosphate + Aspartate + L-Citrulline => Diphosphate, Pyrophosphate + Adenosine 5-monophosphate + N-(L-Arginino)succinate in the chloroplast. L-Citrulline:L-aspartate ligase (AMP-forming) (EC 6.3.4.5), encoded by lcl_JABCRI010000004.1_prot_KAF8408398.1_1611 or lcl_JABCRI010000010.1_prot_KAF8399919.1_1288.